ethylene biosynthesis III (microbes) in Ectocarpus
Subsystem of phaeogem Ectocarpus sp3 FEMALE, a genome-scale metabolic model of Ectocarpus. It holds 6 reactions and 15 genes.

1. NADH:Fe2+ oxidoreductase
   2 a siderophore-bound Fe(III) + NADH → 2 a siderophore-bound Fe(II) + NAD+ + H+  (cytosol)
   Genes: (Ecto_sp3_F_contig519_12785_1) or (Ecto_sp3_F_contig17562_4871_1) or (Ecto_sp3_F_contig13010_2326_1) or (Ecto_sp3_F_contig10225_294_1) or (Ecto_sp3_F_contig3467_9822_1) or (Ecto_sp3_F_contig10610_598_1) or (Ecto_sp3_F_contig11589_1336_1) or (Ecto_sp3_F_contig17562_4872_1)

2. RXN-14960
   a siderophore-bound Fe(II) + H+ → a siderophore + Fe2+  (cytosol)

3. Fenton reaction
   hydrogen peroxide + Fe2+ → hydroxyl radical + OH- + Fe3+  (cytosol)

4. RXN-12539
   4-(methylsulfanyl)-2-oxobutanoate + hydroxyl radical → ethene + methanethiol + 2 CO2  (cytosol)

5. RXN-12541
   2 dioxygen + 2 Fe2+ → 2 superoxide + 2 Fe3+  (cytosol)

6. Superoxide:superoxide oxidoreductase
   2 superoxide + 2 H+ → hydrogen peroxide + dioxygen  (cytosol)
   Genes: (Ecto_sp3_F_contig3626_10129_1) or (Ecto_sp3_F_contig9214_17363_1) or (Ecto_sp3_F_contig936_17485_1) or (Ecto_sp3_F_contig2175_6548_1) or (Ecto_sp3_F_contig3512_9918_1) or (Ecto_sp3_F_contig146_3302_1) or (Ecto_sp3_F_contig7670_15827_1) or (Ecto_sp3_F_contig2175_6548_1 and Ecto_sp3_F_contig146_3302_1)